Threonine and Lysine Metabolism in an organism that the file does not name
Subsystem of Lreuteri_530 (Lactobacillus_reuteri_MM41A_GEM), a genome-scale metabolic model of an organism that the file does not name. It holds 12 reactions and 11 genes.
The model file names no subsystems; reactions are grouped by the subsystem or pathway that their identifiers have in BiGG, VMH, KEGG or MetaCyc, so a group may be only a fragment of its pathway.

- H2O + N-Succinyl-LL-2,6-diaminoheptanedioate => LL-2,6-Diaminoheptanedioate + Succinate in the cytosol. succinyl-diaminopimelate desuccinylase (EC 3.5.1.18), encoded by LAR_RS00985 or LAR_RS01980.
- LL-2,6-Diaminoheptanedioate <=> meso-2,6-Diaminoheptanedioate in the cytosol. diaminopimelate epimerase (EC 5.1.1.7), encoded by RLRE00631.
- meso-2,6-Diaminoheptanedioate + H+ => CO2 + L-Lysine in the cytosol. diaminopimelate decarboxylase (EC 4.1.1.20), encoded by RLRE00629.
- H+ + L-Lysine => 1,5-Diaminopentane + CO2 in the cytosol. lysine decarboxylase (EC 4.1.1.18), encoded by RLRE00184.
- L-Homoserine + NADP+ <=> L-Aspartate 4-semialdehyde + H+ + NADPH in the cytosol. homoserine dehydrogenase (NADPH) (EC 1.1.1.3), encoded by unknown gene.
- L-Aspartate 4-semialdehyde + Pyruvate => 2,3-Dihydrodipicolinate + 2 H2O + H+ in the cytosol. dihydrodipicolinate synthase, encoded by RLRE00626.
- 2,3-Dihydrodipicolinate + H+ + NADPH => NADP+ + 2,3,4,5-Tetrahydrodipicolinate in the cytosol. dihydrodipicolinate reductase (NADPH) (EC 1.3.1.26), encoded by RLRE00625.
- H2O + Succinyl-CoA + 2,3,4,5-Tetrahydrodipicolinate => CoA + N-Succinyl-2-L-amino-6-oxoheptanedioate in the cytosol. tetrahydropicolinate succinylase (EC 2.3.1.117), encoded by RLRE00628.
- L-Aspartate 4-semialdehyde + NADP+ + Phosphate <=> 4-Phospho-L-aspartate + H+ + NADPH in the cytosol. aspartate-semialdehyde dehydrogenase (EC 1.2.1.11), encoded by RLRE00623.
- L-Aspartate + ATP <=> 4-Phospho-L-aspartate + ADP in the cytosol. aspartate kinase (EC 2.7.2.4), encoded by RLRE00630.
- L-2-Amino-3-oxobutanoate + H+ => Aminoacetone + CO2 in the cytosol. L-2-amino-3-oxobutanoate decarboxylation (spontaneous) (EC 1.1.1.381), no gene assigned.
- Aminoacetone + H+ + NADH <=> 1-Aminopropan-2-ol + NAD+ in the cytosol. Aminopropanol dehydrogenase reversible (EC 1.1.1.75, 2.3.1.37), encoded by LAR_RS09730.